Streptomycin biosynthesis - Xylella fastidiosa M23
KEGG pathway xfn00521
Organism: Xylella fastidiosa M23 (Prokaryotes > Bacteria > other Gammaproteobacteria > Xylella)
Genes are placed on KEGG's reference pathway by orthology. The organism may not use every step.
Class: Metabolism > Biosynthesis of other secondary metabolites

Streptomycin is an aminocyclitol-aminoglycoside antibiotic produced by Streptomyces griseus. Streptomycin consists of aminocyclitol (streptidine), 6-deoxyhexose (streptose), and N-methyl-L-glucosamine moieties, which are formed by independent biosynthetic pathways. All of the moieties are derived from D-glucose. The streptidine moiety is synthesized via myo-inositol, which is then oxidized at C-1 and transaminated to give scyllo-inosamine. After phosphorylation, the compound is transamidinated by arginine. The same procedure is repeated at the C-3 position. The streptose moiety is made from D-glucose via a dTDP-glucose pathway. The exact biosynthetic route for the N-methyl-L-glucosamine moiety is unknown, though the biosynthetic gene cluster have been proposed.

dTDP-L-Rha biosynthesis, Glc-1P => dTDP-L-Rha (module M00793, complete in this genome)
1) D-Glucose 1-phosphate => dTDP-glucose. dTTP + D-Glucose 1-phosphate <=> Diphosphate + dTDP-glucose (R02328, EC 2.7.7.24). Catalysed by glucose-1-phosphate thymidylyltransferase: XfasM23_0196.
2) dTDP-glucose => dTDP-4-oxo-6-deoxy-D-glucose. dTDP-glucose <=> dTDP-4-oxo-6-deoxy-D-glucose + H2O (R06513, EC 4.2.1.46). Catalysed by dTDP-glucose 4,6-dehydratase: XfasM23_0195.
3) dTDP-4-oxo-6-deoxy-D-glucose <=> dTDP-4-dehydro-beta-L-rhamnose (R06514, EC 5.1.3.13). Catalysed by dTDP-4-dehydrorhamnose 3,5-epimerase: XfasM23_0197.
4) dTDP-4-dehydro-beta-L-rhamnose => dTDP-L-rhamnose. dTDP-L-rhamnose + NADP+ <=> dTDP-4-dehydro-beta-L-rhamnose + NADPH + H+ (R02777, EC 1.1.1.133). Catalysed by dTDP-4-dehydrorhamnose reductase: XfasM23_0198.

Further reactions
  D-Glucose 1-phosphate <=> D-Glucose 6-phosphate (R08639, EC 5.4.2.2). Catalysed by phosphomannomutase / phosphoglucomutase: XfasM23_0113, XfasM23_0200.
  1D-myo-Inositol 3-phosphate => myo-Inositol. 1D-myo-Inositol 3-phosphate + H2O <=> myo-Inositol + Orthophosphate (R01187, EC 3.1.3.25). Catalysed by myo-inositol-1(or 4)-monophosphatase: XfasM23_1579.
  D-Glucose => D-Glucose 6-phosphate. ATP + D-Glucose <=> ADP + D-Glucose 6-phosphate (R00299, EC 2.7.1.2). Catalysed by glucokinase: XfasM23_0337, XfasM23_0714.

Modules complete in this genome
  dTDP-L-Rha biosynthesis, Glc-1P => dTDP-L-Rha (M00793)
